LPL_RA5 (Devlin-Moyer/macaw): D-Alanine metabolism
Organism: Lactiplantibacillus plantarum WCFS1
3 reactions and 6 genes.

1. alanine racemase (R00401), EC 5.1.1.1
   L-Alanine <-> D-Alanine  (system)
   Genes: lp_0523

2. D-alanine:D-alanine ligase (ADP-forming) (R01150), EC 6.3.2.4
   ATP + 2 D-Alanine <-> ADP + Orthophosphate + D-Alanyl-D-alanine  (system)
   Genes: lp_2345

3. D-Alanine:poly(ribitol phosphate) ligase (AMP-forming) (R02718), EC 6.1.1.13
   ATP + D-Alanine + Poly(ribitol phosphate) -> Diphosphate + AMP + O-D-Alanyl-poly(ribitol phosphate)  (system)
   Genes: lp_0578 or lp_2019 or lp_1406 or lp_2017